Path2Models BMID000000142262: beta-Alanine metabolism
Organism: Dehalococcoides mccartyi DCMB5
2 reactions and 2 genes.
The model assigns no subsystems; reactions are grouped by the KEGG pathway of their KEGG reaction, so a group may be only a fragment of its pathway. Arrows are two-way because the pipeline did not curate directions.

- H(+) + diphosphate(3-) + AMP + (R)-pantothenate ⇌ beta-alanine zwitterion + ATP + (R)-pantoate in the intracellular. (R)-Pantoate:beta-alanine ligase (AMP-forming) (EC 6.3.2.1), encoded by dcmb_771.
- H(+) + L-aspartate(1-) ⇌ CO(2) + beta-alanine zwitterion in the intracellular. L-aspartate 1-carboxy-lyase (beta-alanine-forming) (EC 4.1.1.11, 4.1.1.15), encoded by dcmb_769.